One subsystem of E. coli iJR904 (bioasp/meneco-pp), a genome-scale metabolic model of an organism or community that the file does not name: 36 reactions.
The model file names no subsystems; reactions are grouped by the subsystem or pathway that their identifiers have in BiGG, VMH, KEGG or MetaCyc, so a group may be only a fragment of its pathway.

- N-Acetylneuraminate [extraorganism] ⇌ N-Acetylneuraminate [periplasm]. N-acetylneuraminate transport via diffusion (extracellular to periplasm), no gene assigned.
- Adenosine [extraorganism] ⇌ Adenosine [periplasm]. Adenosine transport via diffusion (extracellular to periplasm), no gene assigned.
- Adenosylcobalamin [extraorganism] + H+ [periplasm] → H+ [cytosol] + Adenosylcobalamin [periplasm]. Adenosylcobalimin transport via ton system (extermal), no gene assigned.
- Aerobactin minus Fe3 [periplasm] + H+ [periplasm] → H+ [cytosol] + Aerobactin minus Fe3 [extraorganism]. Aerobactin secretion (to extracellular), no gene assigned.
- Cobinamide [extraorganism] + H+ [periplasm] → H+ [cytosol] + Cobinamide [periplasm]. Cobinamide transport via ton system (extermal), no gene assigned.
- Cob(I)alamin [extraorganism] + H+ [periplasm] → Cob(I)alamin [periplasm] + H+ [cytosol]. Cob(1)alamin transport via ton system (extermal), no gene assigned.
- Chloramphenicol [periplasm] + H+ [periplasm] → Chloramphenicol [extraorganism] + H+ [cytosol]. Chloramphenicol transport via TolC system, no gene assigned.
- Coprogen [extraorganism] + H+ [periplasm] → H+ [cytosol] + Coprogen [periplasm]. Coprogen transport via ton system (extracellular), no gene assigned.
- Cu+ [cytosol] + H+ [extraorganism] → H+ [cytosol] + Cu+ [extraorganism]. Copper transport out via proton antiport, no gene assigned.
- dad-2 [extraorganism] ⇌ dad-2 [periplasm]. Deoxyadenosine transport via diffusion (extracellular to periplasm), no gene assigned.
- Deoxycytidine [extraorganism] ⇌ Deoxycytidine [periplasm]. Deoxycytidine transport via diffusion (extracellular to periplasm), no gene assigned.
- Doxorubicin [periplasm] + H+ [periplasm] → H+ [cytosol] + Doxorubicin [extraorganism]. Doxorubicin transport via TolC system, no gene assigned.
- Deoxyuridine [extraorganism] ⇌ Deoxyuridine [periplasm]. Deoxyuridine transport via diffusion (extracellular to periplasm), no gene assigned.
- Fe(III)dicitrate [extraorganism] + H+ [periplasm] → Fe(III)dicitrate [periplasm] + H+ [cytosol]. Ferric-dicitrate transport via ton system (extracellular), no gene assigned.
- Ferric 2,3-dihydroxybenzoylserine [extraorganism] + H+ [periplasm] → H+ [cytosol] + Ferric 2,3-dihydroxybenzoylserine [periplasm]. Ferric 2,3-dihydroxybenzoylserine transport via ton system (extracellular), no gene assigned.
- Fe(III)hydroxamate [extraorganism] + H+ [periplasm] → H+ [cytosol] + Fe(III)hydroxamate [periplasm]. Fe(III)hydroxamine transport via ton system (extracellular), no gene assigned.
- Ferrichrome [extraorganism] + H+ [periplasm] → H+ [cytosol] + Ferrichrome [periplasm]. Ferrichrome transport via ton system (extracellular), no gene assigned.
- Fe-enterobactin [extraorganism] + H+ [periplasm] → H+ [cytosol] + Fe-enterobactin [periplasm]. Fe-enterobactin transport via ton system (extracellular), no gene assigned.
- Generic ferrioxamine-Fe-III [extraorganism] + H+ [periplasm] → Generic ferrioxamine-Fe-III [periplasm] + H+ [cytosol]. Ferroxamine transport via ton system (extracellular), no gene assigned.
- Fusidic acid [periplasm] + H+ [periplasm] → Fusidic acid [extraorganism] + H+ [cytosol]. Fusidic acid transport via TolC system, no gene assigned.
- Guanine [extraorganism] ⇌ Guanine [periplasm]. Guanine transport via diffusion (extracellular to periplasm), no gene assigned.
- Hexadecanoate (n-C16:0) [extraorganism] → Hexadecanoate (n-C16:0) [periplasm]. Hexadecanoate transport via facilitated irreversible diffusion (extracellular to periplasm), no gene assigned.
- Hexadecenoate (n-C16:1) [extraorganism] → Hexadecenoate (n-C16:1) [periplasm]. Hexadecenoate transport via facilitated irreversible diffusion (extracellular to periplasm), no gene assigned.
- Inosine [extraorganism] ⇌ Inosine [periplasm]. Inosine transport via diffusion (extracellular to periplasm), no gene assigned.
- Maltopentaose [extraorganism] → Maltopentaose [periplasm]. MaltopentaoseMaltotriose transport via diffusion (extracellular to periplasm) irreversible, no gene assigned.
- Maltotriose C18H32O16 [extraorganism] → Maltotriose C18H32O16 [periplasm]. Maltotriose transport via diffusion (extracellular to periplasm) irreversible, no gene assigned.
- Maltotetraose [extraorganism] → Maltotetraose [periplasm]. MaltotetraoseMaltotriose transport via diffusion (extracellular to periplasm) irreversible, no gene assigned.
- Maltose C12H22O11 [extraorganism] → Maltose C12H22O11 [periplasm]. MaltoseMaltotriose transport via diffusion (extracellular to periplasm) irreversible, no gene assigned.
- Myo-Inositol hexakisphosphate [extraorganism] → Myo-Inositol hexakisphosphate [periplasm]. Myo-inositol phosphate transport via diffusion (extracellular to periplasm), no gene assigned.
- Novobiocin [extraorganism] ⇌ Novobiocin [periplasm]. Novobiocin transport via diffusion (extracellular to periplasm), no gene assigned.
- Octadecanoate (n-C18:0) [extraorganism] → Octadecanoate (n-C18:0) [periplasm]. Octadecanoate transport via facilitated irreversible diffusion (extracellular to periplasm), no gene assigned.
- Octadecenoate (n-C18:1) [extraorganism] → Octadecenoate (n-C18:1) [periplasm]. Octadecenoate (n-C18:1) transport via facilitated irreversible diffusion (extracellular to periplasm), no gene assigned.
- Protoheme C34H30FeN4O4 [periplasm] → Protoheme C34H30FeN4O4 [extraorganism]. Protoheme transport irreversible out via diffusion (periplasm to extracellular), no gene assigned.
- Rifampin [extraorganism] ⇌ Rifampin [periplasm]. Rifampin transport via diffusion (extracellular to periplasm), no gene assigned.
- Tetradecanoate (n-C14:0) [extraorganism] → Tetradecanoate (n-C14:0) [periplasm]. Tetradecanoate transport via facilitated irreversible diffusion (extracellular to periplasm), no gene assigned.
- Uridine [extraorganism] ⇌ Uridine [periplasm]. Uridine transport via diffusion (extracellular to periplasm), no gene assigned.

Subsystem: Transport, Outer Membrane